Lactobacillus ingluviei str. Autruche 4 (Tjmoutinho/Lactobacillus): Biosynthesis of unsaturated fatty acids
Organism: Limosilactobacillus ingluviei str. Autruche 4
10 reactions and 1 gene.
The model file names no subsystems; reactions are grouped by the subsystem or pathway that their identifiers have in BiGG, VMH, KEGG or MetaCyc, so a group may be only a fragment of its pathway.

- H2O + alpha-Linolenoyl-CoA <=> CoA + 2 H+ + Linolenate in the cytosol. rxn11713 (EC 3.1.2.2), encoded by 1203076_._3_._peg_._1510.
- H2O + (5Z,8Z,11Z,14Z,17Z)-Icosapentaenoyl-CoA <=> CoA + 2 H+ + Eicosapentaenoic acid in the cytosol. rxn11714 (EC 3.1.2.2), encoded by 1203076_._3_._peg_._1510.
- H2O + Linoleoyl-CoA <=> CoA + 2 H+ + Linoleate in the cytosol. Linoleoyl-CoA hydrolase (EC 3.1.2.-, 3.1.2.2), encoded by 1203076_._3_._peg_._1510.
- H2O + Oleoyl-CoA <=> CoA + 2 H+ + Oleate in the cytosol. Oleoyl-CoA hydrolase (EC 3.1.2.-, 3.1.2.2), encoded by 1203076_._3_._peg_._1510.
- H2O + Arachidonyl-CoA <=> CoA + 2 H+ + Arachidonate in the cytosol. rxn11718 (EC 3.1.2.2), encoded by 1203076_._3_._peg_._1510.
- H2O + Icosanoyl-CoA <=> CoA + 2 H+ + Arachidic acid in the cytosol. Icosanoyl-CoA hydrolase (EC 3.1.2.2), encoded by 1203076_._3_._peg_._1510.
- H2O + (4Z,7Z,10Z,13Z,16Z,19Z)-Docosahexaenoyl-CoA <=> CoA + 2 H+ + Docosahexaenoic acid in the cytosol. rxn11715 (EC 3.1.2.2), encoded by 1203076_._3_._peg_._1510.
- H2O + strcoa <=> CoA + H+ + ocdca in the cytosol. Stearoyl-CoA hydrolase (EC 3.1.2.2), encoded by 1203076_._3_._peg_._1510.
- H2O + 8,11,14-Icosatrienoyl-CoA <=> CoA + 2 H+ + 8,11,14-Icosatrienoate in the cytosol. rxn11717 (EC 3.1.2.2), encoded by 1203076_._3_._peg_._1510.
- H2O + gamma-Linolenoyl-CoA <=> CoA + 2 H+ + Gamolenic acid in the cytosol. rxn11716 (EC 3.1.2.2), encoded by 1203076_._3_._peg_._1510.